Glycolysis / Gluconeogenesis - Methanoculleus bourgensis MS2
KEGG pathway mbg00010
Organism: Methanoculleus bourgensis MS2 (Prokaryotes > Archaea > Methanobacteriota > Methanoculleus)
The steps and any description are KEGG's general ones. This genome's genes are matched to them by orthology.
Class: Metabolism > Carbohydrate metabolism

Glycolysis is the process of converting glucose into pyruvate and generating small amounts of ATP (energy) and NADH (reducing power). It is a central pathway that produces important precursor metabolites: six-carbon compounds of glucose-6P and fructose-6P and three-carbon compounds of glycerone-P, glyceraldehyde-3P, glycerate-3P, phosphoenolpyruvate, and pyruvate. Acetyl-CoA, another important precursor metabolite, is produced by oxidative decarboxylation of pyruvate. When the enzyme genes of this pathway are examined in completely sequenced genomes, the reaction steps of three-carbon compounds from glycerone-P to pyruvate form a conserved core module, which is found in almost all organisms and which sometimes contains operon structures in bacterial genomes. Gluconeogenesis is a synthesis pathway of glucose from noncarbohydrate precursors. It is essentially a reversal of glycolysis with minor variations of alternative paths.

Glycolysis (Embden-Meyerhof pathway), glucose => pyruvate (module M00001, complete in this genome):
Step 1: alpha-D-Glucose => alpha-D-Glucose 6-phosphate. ATP + alpha-D-Glucose <=> ADP + alpha-D-Glucose 6-phosphate (R01786, EC 2.7.1.2). Catalysed by glucokinase: BN140_2598.
Step 2: alpha-D-Glucose 6-phosphate <=> D-Fructose 6-phosphate (R13199, EC 5.3.1.9). Catalysed by glucose-6-phosphate isomerase, archaeal: gpi1 (BN140_0446), gpi3 (BN140_2096).
Step 3: D-Fructose 6-phosphate => D-Fructose 1,6-bisphosphate. ATP + D-Fructose 6-phosphate <=> ADP + D-Fructose 1,6-bisphosphate (R00756, EC 2.7.1.11). Catalysed by 6-phosphofructokinase 1: pfkA (BN140_2181); ATP-dependent phosphofructokinase / diphosphate-dependent phosphofructokinase: BN140_2247.
Step 4: D-Fructose 1,6-bisphosphate <=> Glycerone phosphate + D-Glyceraldehyde 3-phosphate (R01068, EC 4.1.2.13). Catalysed by fructose 1,6-bisphosphate aldolase/phosphatase: fbpA (BN140_1300); fructose-bisphosphate aldolase / 6-deoxy-5-ketofructose 1-phosphate synthase: BN140_2246; fructose-bisphosphate aldolase / 2-amino-3,7-dideoxy-D-threo-hept-6-ulosonate synthase: fbaA1 (BN140_2035), fbaA3 (BN140_2036).
Step 5: Glycerone phosphate <=> D-Glyceraldehyde 3-phosphate. D-Glyceraldehyde 3-phosphate <=> Glycerone phosphate (R01015, EC 5.3.1.1). Catalysed by triosephosphate isomerase (TIM): BN140_2031.
Step 6: D-Glyceraldehyde 3-phosphate <=> 3-Phospho-D-glyceroyl phosphate. D-Glyceraldehyde 3-phosphate + Orthophosphate + NAD+ <=> 3-Phospho-D-glyceroyl phosphate + NADH + H+ (R01061, EC 1.2.1.12, 1.2.1.59). Catalysed by glyceraldehyde 3-phosphate dehydrogenase (phosphorylating): gapA (BN140_2174); glyceraldehyde-3-phosphate dehydrogenase (NAD(P)+) (phosphorylating): gap (BN140_2612). Alternatively: D-Glyceraldehyde 3-phosphate + Orthophosphate + NADP+ <=> 3-Phospho-D-glyceroyl phosphate + NADPH + H+ (R01063, EC 1.2.1.59). Catalysed by glyceraldehyde-3-phosphate dehydrogenase (NAD(P)+) (phosphorylating): gap.
Step 7: 3-Phospho-D-glyceroyl phosphate <=> 3-Phospho-D-glycerate. ATP + 3-Phospho-D-glycerate <=> ADP + 3-Phospho-D-glyceroyl phosphate (R01512, EC 2.7.2.3). Catalysed by phosphoglycerate kinase: pgk1 (BN140_0173), pgk3 (BN140_2180).
Step 8: 3-Phospho-D-glycerate <=> 2-Phospho-D-glycerate. 2-Phospho-D-glycerate <=> 3-Phospho-D-glycerate (R01518, EC 5.4.2.11, 5.4.2.12). Catalysed by 2,3-bisphosphoglycerate-dependent phosphoglycerate mutase: gpmA (BN140_2179); 2,3-bisphosphoglycerate-independent phosphoglycerate mutase: BN140_0352, BN140_1814.
Step 9: 2-Phospho-D-glycerate <=> Phosphoenolpyruvate. 2-Phospho-D-glycerate <=> Phosphoenolpyruvate + H2O (R00658, EC 4.2.1.11). Catalysed by enolase 1/2/3: eno (BN140_0579).
Step 10: Phosphoenolpyruvate => Pyruvate. ATP + Pyruvate <=> ADP + Phosphoenolpyruvate (R00200, EC 2.7.1.40). Catalysed by pyruvate kinase: pyk (BN140_2452).

Further reactions:
D-Fructose 1,6-bisphosphate => D-Fructose 6-phosphate. D-Fructose 1,6-bisphosphate + H2O <=> D-Fructose 6-phosphate + Orthophosphate (R00762, EC 3.1.3.11). Catalysed by fructose 1,6-bisphosphate aldolase/phosphatase: fbpA.
Pyruvate <=> Acetyl-CoA. 2 Reduced ferredoxin + Acetyl-CoA + CO2 + 2 H+ <=> 2 Oxidized ferredoxin + Pyruvate + CoA (R01196, EC 1.2.7.1, 1.2.7.11). Catalysed by pyruvate ferredoxin oxidoreductase alpha subunit: porA1 (BN140_0692), porA3 (BN140_1333); pyruvate ferredoxin oxidoreductase beta subunit: porB1 (BN140_0691), porB3 (BN140_1332); pyruvate ferredoxin oxidoreductase delta subunit: porD1 (BN140_0693), porD3 (BN140_1335); pyruvate ferredoxin oxidoreductase gamma subunit: porG (BN140_0694), porC (BN140_1334); 2-oxoglutarate/2-oxoacid ferredoxin oxidoreductase subunit alpha: BN140_0235, korA (BN140_0895); 2-oxoglutarate/2-oxoacid ferredoxin oxidoreductase subunit beta: BN140_0234, korB (BN140_0894).
Enzyme N6-(dihydrolipoyl)lysine <=> Enzyme N6-(lipoyl)lysine. Enzyme N6-(dihydrolipoyl)lysine + NAD+ <=> Enzyme N6-(lipoyl)lysine + NADH + H+ (R07618, EC 1.8.1.4). Catalysed by dihydrolipoyl dehydrogenase: lpd (BN140_0454).
beta-D-Glucose => beta-D-Glucose 6-phosphate. ATP + beta-D-Glucose <=> ADP + beta-D-Glucose 6-phosphate (R01600, EC 2.7.1.2). Catalysed by glucokinase: BN140_2598.
alpha-D-Glucose 6-phosphate <=> beta-D-Glucose 6-phosphate (R02739, EC 5.3.1.9). Catalysed by glucose-6-phosphate isomerase, archaeal: gpi1, gpi3.
alpha-D-Glucose 6-phosphate <=> beta-D-Fructose 6-phosphate (R02740, EC 5.3.1.9). Catalysed by glucose-6-phosphate isomerase, archaeal: gpi1, gpi3.
D-Fructose 6-phosphate <=> D-Fructose 1,6-bisphosphate. Diphosphate + D-Fructose 6-phosphate <=> Orthophosphate + D-Fructose 1,6-bisphosphate (R00764, EC 2.7.1.90). Catalysed by ATP-dependent phosphofructokinase / diphosphate-dependent phosphofructokinase: BN140_2247.
Pyruvate <=> Phosphoenolpyruvate. ATP + Pyruvate + H2O <=> AMP + Phosphoenolpyruvate + Orthophosphate (R00199, EC 2.7.9.2). Catalysed by pyruvate, water dikinase: ppsA1 (BN140_0540), ppsA3 (BN140_2172).
Acetate => Acetyl-CoA. ATP + Acetate + CoA <=> AMP + Diphosphate + Acetyl-CoA (R00235, EC 6.2.1.1). Catalysed by acetyl-CoA synthetase: BN140_0034, BN140_0978, BN140_1312, BN140_2190.
D-Glucose 1-phosphate <=> alpha-D-Glucose 6-phosphate (R00959, EC 5.4.2.2). Catalysed by phosphomannomutase / phosphoglucomutase: manB (BN140_1119).

Compounds on the reference map, across all species:
Pyruvate; Acetyl-CoA; D-Glucose; Acetate; Oxaloacetate; Thiamin diphosphate; Phosphoenolpyruvate; Acetaldehyde; D-Fructose 6-phosphate; D-Glucose 1-phosphate; Glycerone phosphate; D-Glyceraldehyde 3-phosphate; (S)-Lactate; 3-Phospho-D-glycerate; beta-D-Glucose; 3-Phospho-D-glyceroyl phosphate; alpha-D-Glucose; D-Fructose 1,6-bisphosphate; Ethanol; 2-Phospho-D-glycerate; alpha-D-Glucose 6-phosphate; 2,3-Bisphospho-D-glycerate; beta-D-Glucose 6-phosphate; Salicin; 2-(alpha-Hydroxyethyl)thiamine diphosphate; Arbutin; Arbutin 6-phosphate; Salicin 6-phosphate; Enzyme N6-(lipoyl)lysine; Enzyme N6-(dihydrolipoyl)lysine; [Dihydrolipoyllysine-residue acetyltransferase] S-acetyldihydrolipoyllysine

Modules complete in this genome:
Glycolysis, core module involving three-carbon compounds (M00002)
Glycolysis (Embden-Meyerhof pathway), glucose => pyruvate (M00001)
Pyruvate oxidation, pyruvate => acetyl-CoA (M00307)

Related pathways:
Citrate cycle (TCA cycle); Pentose phosphate pathway; Starch and sucrose metabolism; Pyruvate metabolism; Propanoate metabolism; Carbon fixation by Calvin cycle
